AGORA2 Bacillus cereus ISP3191: Flavonoid, isoflavonoid, and polyphenol metabolism
Organism: Bacillus cereus ISP3191
38 reactions and 23 genes.

1. S-Adenosyl-L-methionine:Anhalonidine O-methyltransferase
   Anhalonidine + S-Adenosyl-L-methionine <-> S-Adenosyl-L-homocysteine + Anhalonine + H+  (cytosol)
   Genes: WP_000444380.1 or IGW_RS18220

2. S-adenosyl-L-methionine:aklanonate O-methyltransferase
   Aklanonic acid + S-Adenosyl-L-methionine <-> S-Adenosyl-L-homocysteine + Aklanonic acid methyl ester  (cytosol)
   Genes: WP_000444380.1 or IGW_RS18220

3. S-Adenosyl-L-methionine:zymosterol C-methyltransferase
   S-Adenosyl-L-methionine + zymosterol <-> S-Adenosyl-L-homocysteine + Fecosterol + H+  (cytosol)
   Genes: WP_000679592.1 or IGW_RS13300

4. S-Adenosyl-L-methionine: Cycloartenol Methyltransferase
   S-Adenosyl-L-methionine + Cycloartenol <-> 24-Methylenecycloartanol + S-Adenosyl-L-homocysteine + H+  (cytosol)
   Genes: WP_000679592.1 or IGW_RS13300

5. S-Adenosyl-L-methionine:D-cathine N-methyltransferase
   S-Adenosyl-L-methionine + Cathine <-> S-Adenosyl-L-homocysteine + H+ + (+)-Pseudoephedrine  (cytosol)
   Genes: WP_000444380.1 or IGW_RS18220

6. S-adenosyl-L-methionine:4-demethylpremithramycinone O-methyltransferase
   4-Demethylpremithramycinone + S-Adenosyl-L-methionine <-> S-Adenosyl-L-homocysteine + H+ + Premithramycinone  (cytosol)
   Genes: IGW_RS18220 or WP_000444380.1

7. S-adenosyl-L-methionine:demethylspheroidene O-methyltransferase
   S-Adenosyl-L-methionine + Hydroxyspirilloxanthin <-> S-Adenosyl-L-homocysteine + H+ + Spirilloxanthin  (cytosol)
   Genes: IGW_RS18220 or WP_000444380.1

8. S-adenosyl-L-methionine:demethylspheroidene O-methyltransferase
   3,4-Dehydrorhodopin + S-Adenosyl-L-methionine <-> S-Adenosyl-L-homocysteine + Anhydrorhodovibrin + H+  (cytosol)
   Genes: IGW_RS18220 or WP_000444380.1

9. S-adenosyl-L-methionine:demethylspheroidene O-methyltransferase
   S-Adenosyl-L-methionine + Demethylspheroidene <-> S-Adenosyl-L-homocysteine + H+ + Spheroidene  (cytosol)
   Genes: IGW_RS18220 or WP_000444380.1

10. S-adenosyl-L-methionine:demethylspheroidene O-methyltransferase
   3,4-Dihydrorhodovibrin + S-Adenosyl-L-methionine <-> S-Adenosyl-L-homocysteine + H+ + 3,4,3,4-Tetrahydrospirilloxanthin  (cytosol)
   Genes: WP_000444380.1 or IGW_RS18220

11. S-adenosyl-L-methionine:demethylspheroidene O-methyltransferase
   S-Adenosyl-L-methionine + Rhodopin <-> 3,4-Dihydroanhydrorhodovibrin + S-Adenosyl-L-homocysteine + H+  (cytosol)
   Genes: WP_000444380.1 or IGW_RS18220

12. S-Adenosyl-L-methionine: Floramultine O-methyltransferase
   S-Adenosyl-L-methionine + Floramultine <-> S-Adenosyl-L-homocysteine + H+ + Kreysigine  (cytosol)
   Genes: WP_000444380.1 or IGW_RS18220

13. S-Adenosyl-L-methionine: 2-Hexaprenyl-6-methoxy-1,4-benzoquinone methyltransferase
   2-Hexaprenyl-6-methoxy-1,4-benzoquinone + S-Adenosyl-L-methionine <-> 2-Hexaprenyl-3-methyl-6-methoxy-1,4-benzoquinone + S-Adenosyl-L-homocysteine + H+  (cytosol)
   Genes: IGW_RS18220 or WP_000444380.1

14. S-Adenosyl-L-methionine: 2-Hexaprenyl-6-hydroxyphenol methyltransferase
   2-Hexaprenyl-6-hydroxyphenol + S-Adenosyl-L-methionine <-> 2-Hexaprenyl-6-methoxyphenol + S-Adenosyl-L-homocysteine + H+  (cytosol)
   Genes: IGW_RS18220 or WP_000444380.1

15. S-Adenosyl-L-methionine:Isoandrocymbine O-methyltransferase
   S-Adenosyl-L-methionine + Isoandrocymbine <-> S-Adenosyl-L-homocysteine + H+ + O-Methylandrocymbine  (cytosol)
   Genes: IGW_RS18220 or WP_000444380.1

16. S-adenosyl-L-methionine:juvenile hormone III acid O-methyltransferase
   S-Adenosyl-L-methionine + Juvenile hormone III acid <-> S-Adenosyl-L-homocysteine + Juvenile hormone III  (cytosol)
   Genes: IGW_RS18220 or WP_000444380.1

17. S-adenosyl-L-methionine:2-methyl-6-phytyl-1,4-benzoquinol C3-methyltransferase
   2-Methyl-6-phytylquinol + S-Adenosyl-L-methionine <-> 2,3-Dimethyl-5-phytylquinol + S-Adenosyl-L-homocysteine + H+  (cytosol)
   Genes: IGW_RS18220 or WP_000444380.1

18. S-adenosyl-L-methionine:16-methoxy-2,3-dihydro-3-hydroxytabersonine N-methyltransferase
   16-Methoxy-2,3-dihydro-3-hydroxytabersonine + S-Adenosyl-L-methionine <-> S-Adenosyl-L-homocysteine + Deacetoxyvindoline + H+  (cytosol)
   Genes: IGW_RS16520 or WP_000851103.1

19. S-Adenosyl-L-methionine:norephedrine N-methyltransferase
   S-Adenosyl-L-methionine + Norephedrine <-> S-Adenosyl-L-homocysteine + Ephedrine + H+  (cytosol)
   Genes: WP_000444380.1 or IGW_RS18220

20. S-adenosyl-L-methionine:nogalonic-acid O-methyltransferase
   S-Adenosyl-L-methionine + Nogalonic acid <-> S-Adenosyl-L-homocysteine + Nogalonic acid methyl ester  (cytosol)
   Genes: IGW_RS18220 or WP_000444380.1

21. S-Adenosyl-L-methionine:5,7,4-trihydroxyflavone 4-O-methyltransferase
   S-Adenosyl-L-methionine + Apigenin <-> Acacetin + S-Adenosyl-L-homocysteine + H+  (cytosol)
   Genes: IGW_RS07735

22. 2,7-dihydroxy-4-methoxyisoflavanone hydro-lyase
   2,7-Dihydroxy-4-methoxyisoflavanone <-> Formononetin + H2O  (cytosol)
   Genes: WP_000811350.1

23. Deoxylimonate A-ring-lactonohydrolase
   Deoxylimonate + H2O <-> Deoxylimononic acid D-ring-lactone + H+  (cytosol)
   Genes: IGW_RS15235 or IGW_RS00640

24. Gamma-Coniceine reductase
   gamma-Coniceine + NADPH <-> Coniine + NADP+  (cytosol)
   Genes: WP_000259550.1

25. hydroxycinnamoyl-CoA:anthocyanidin 3,5-diglucoside 5-O-glucoside-6-O-hydroxycinnamoyltransferase
   Caffeoyl-CoA + Pelargonidin 3,5-di-beta-D-glucoside <-> CoA + H+ + Pelargonidin 3-glucoside 5-caffeoylglucoside  (cytosol)
   Genes: IGW_RS23980

26. hydroxycinnamoyl-CoA:anthocyanidin 3,5-diglucoside 5-O-glucoside-6-O-hydroxycinnamoyltransferase
   Caffeoyl-CoA + Delphinidin 3,5-diglucoside <-> CoA + Delphinidin 3-glucoside 5-caffoyl-glucoside + H+  (cytosol)
   Genes: IGW_RS23980

27. hydroxycinnamoyl-CoA:anthocyanidin 3,5-diglucoside 5-O-glucoside-6-O-hydroxycinnamoyltransferase
   4-coumaroyl-CoA(4-) + Pelargonidin 3,5-di-beta-D-glucoside <-> Pelargonidin 3-O-beta-D-glucoside 5-O-(6-coumaroyl-beta-D-glucoside) + CoA  (cytosol)
   Genes: IGW_RS23980

28. hydroxycinnamoyl-CoA:anthocyanidin 3,5-diglucoside 5-O-glucoside-6-O-hydroxycinnamoyltransferase
   4-coumaroyl-CoA(4-) + Delphinidin 3,5-diglucoside <-> Delphinidin 3-O-beta-D-glucoside 5-O-(6-coumaroyl-beta-D-glucoside) + CoA  (cytosol)
   Genes: IGW_RS23980

29. hydroxycinnamoyl-CoA:anthocyanidin 3,5-diglucoside 5-O-glucoside-6-O-hydroxycinnamoyltransferase
   Caffeoyl-CoA + Cyanin <-> Cyanidin 3-glucoside 5-caffeoylglucoside + CoA + H+  (cytosol)
   Genes: IGW_RS23980

30. hydroxycinnamoyl-CoA:anthocyanidin 3,5-diglucoside 5-O-glucoside-6-O-hydroxycinnamoyltransferase
   4-coumaroyl-CoA(4-) + Cyanin <-> Cyanidin 3-O-beta-D-glucoside 5-O-(6-coumaroyl-beta-D-glucoside) + CoA  (cytosol)
   Genes: IGW_RS23980

31. 2-hydroxy-2,3-dihydrogenistein hydro-lyase (genistein-forming)
   2-Hydroxy-2,3-dihydrogenistein <-> Genistein + H2O  (cytosol)
   Genes: WP_000811350.1

32. Kievitone-hydrate hydro-lyase
   Kievitone hydrate <-> H2O + Kievitone  (cytosol)
   Genes: IGW_RS06745

33. (R)-mandelate:NAD+ 2-oxidoreductase
   NAD+ + (R)-Mandelate <-> Benzoylformate + H+ + NADH  (cytosol)
   Genes: WP_000414849.1 or IGW_RS05535

34. (R)-(+)-Citronellal:NAD+ Oxidoreductase
   H2O + NAD+ + (R)-(+)-Citronellal <-> Citronellate + 2 H+ + NADH  (cytosol)
   Genes: WP_000414849.1 or IGW_RS05535

35. (S)-(-)-Citronellal:NAD+ Oxidoreductase
   H2O + NAD+ + (S)-3,7-Dimethyloct-6-enal <-> Citronellate + 2 H+ + NADH  (cytosol)
   Genes: WP_000414849.1 or IGW_RS05535

36. 2,7,4-trihydroxyisoflavanone hydro-lyase (daidzein-forming)
   2,7,4-Trihydroxyisoflavanone <-> Daidzein + H2O  (cytosol)
   Genes: WP_000811350.1

37. violaxanthin-neoxanthin isomerase (epoxide-opening)
   Violaxanthin <-> Neoxanthin  (cytosol)
   Genes: WP_000703109.1 or WP_000797132.1 or WP_000208286.1 or WP_000721028.1 or WP_033671569.1 or WP_001166464.1 or WP_001099559.1 or IGW_RS12080

38. violaxanthin-neoxanthin isomerase (epoxide-opening)
   9-cis-Neoxanthin <-> 9-cis-Violaxanthin  (cytosol)
   Genes: WP_000208286.1 or WP_000703109.1 or WP_000797132.1 or IGW_RS12080 or WP_033671569.1 or WP_001166464.1 or WP_001099559.1 or WP_000721028.1

Genes: WP_000444380.1, IGW_RS18220, WP_000679592.1, IGW_RS13300, WP_000811350.1, IGW_RS15235, IGW_RS00640, WP_000259550.1, IGW_RS23980, IGW_RS06745, IGW_RS16520, WP_000851103.1, WP_000414849.1, IGW_RS05535, IGW_RS07735, WP_000703109.1, WP_000797132.1, WP_000208286.1, WP_000721028.1, WP_033671569.1, WP_001166464.1, WP_001099559.1, IGW_RS12080